Rpom_02 (C-CoMP-STC/rpom-fba): L-valine degradation I
Organism: an organism or community that the file does not name
7 reactions.
The model file names no subsystems; reactions are grouped by the subsystem or pathway that their identifiers have in BiGG, VMH, KEGG or MetaCyc, so a group may be only a fragment of its pathway.

1. 3-Methyl-2-oxobutanoate:NAD+ oxidoreductase, EC 1.2.1.25
   3-methyl-2-oxobutanoate + CoA + NAD+ -> CO2 + isobutanoyl-CoA + NADH  (cytosol)

2. 2-Methylpropanoyl-CoA:(acceptor) 2,3-oxidoreductase, EC 1.3.8.-
   FAD + isobutanoyl-CoA + H+ -> FADH2 + methylacrylyl-CoA  (cytosol)

3. Enoyl hydrase, EC 4.2.1.17
   (S)-3-hydroxy-isobutanoyl-CoA <-> methylacrylyl-CoA + H2O  (cytosol)

4. L-3-Amino-isobutanoate:2-oxoglutarate aminotransferase, EC 2.6.1.22
   2-oxoglutarate + (S)-3-amino-2-methylpropanoate <-> (S)-methylmalonate-semialdehyde + L-glutamate  (cytosol)

5. RXN-11213, EC 1.2.1.27
   (S)-methylmalonate-semialdehyde + CoA + NAD+ + H2O -> hydrogencarbonate + NADH + propanoyl-CoA + H+  (cytosol)

6. 3-hydroxy-2-methylpropanoyl-CoA hydrolase, EC 3.1.2.4
   (S)-3-hydroxy-isobutanoyl-CoA + H2O -> CoA + (S)-3-hydroxy-isobutanoate + H+  (cytosol)

7. 3-HYDROXYISOBUTYRATE-DEHYDROGENASE-RXN, EC 1.1.1.31
   (S)-3-hydroxy-isobutanoate + NAD+ -> (S)-methylmalonate-semialdehyde + NADH + H+  (cytosol)